Cysteine and methionine metabolism in Lactiplantibacillus plantarum
Subsystem of Lactobacillus plantarum strain FlyG8.1.2 (Tjmoutinho/Lactobacillus), a genome-scale metabolic model of Lactiplantibacillus plantarum. It holds 18 reactions and 20 genes.
The model file names no subsystems; reactions are grouped by the subsystem or pathway that their identifiers have in BiGG, VMH, KEGG or MetaCyc, so a group may be only a fragment of its pathway.

1. acetyl-CoA:L-serine O-acetyltransferase (rxn00423_c), EC 2.3.1.30
   Acetyl-CoA + L-Serine => CoA + O-Acetyl-L-serine  (cytosol)
   Genes: 1590_._605_._peg_._1517

2. Methylthioadenosine methylthioribohydrolase (rxn01021_c), EC 3.2.2.16, 3.2.2.9
   H2O + 5-Methylthioadenosine <=> Adenine + 5-Methylthio-D-ribose  (cytosol)
   Genes: 1590_._605_._peg_._1708 and 1590_._605_._peg_._1708

3. S-Adenosyl-L-homocysteine homocysteinylribohydrolase (rxn00143_c), EC 3.2.2.9
   H2O + S-Adenosyl-homocysteine <=> Adenine + S-Ribosylhomocysteine  (cytosol)
   Genes: 1590_._605_._peg_._1708 and 1590_._605_._peg_._1708

4. L-Cysteine hydrogen-sulfide-lyase (deaminating; pyruvate-forming) (rxn00566_c), EC 4.1.99.1, 4.4.1.1, 4.4.1.28
   H2O + L-Cysteine => NH3 + Pyruvate + H+ + H2S  (cytosol)
   Genes: 1590_._605_._peg_._1516

5. O4-succinyl-L-homoserine:hydrogen sulfide S-(3-amino-3-carboxypropyl)transferase (rxn05957_c), EC 2.5.1.-, 2.5.1.48
   H2S + O-Succinyl-L-homoserine => Succinate + Homocysteine  (cytosol)
   Genes: 1590_._605_._peg_._2163

6. S-Adenosyl-L-methionine:L-homocysteine S-methyltransferase (rxn00452_c), EC 2.1.1.10
   S-Adenosyl-L-methionine + Homocysteine => S-Adenosyl-homocysteine + L-Methionine + H+  (cytosol)
   Genes: 1590_._605_._peg_._2077

7. S-Adenosyl-L-homocysteine hydrolase (rxn00141_c), EC 3.3.1.1
   H2O + S-Adenosyl-homocysteine <=> Homocysteine + Adenosine  (cytosol)
   Genes: 1590_._605_._peg_._93

8. 5-Methyltetrahydropteroyltri-L-glutamate:L-homocysteine S-methyltransferase (rxn03052_c), EC 2.1.1.14
   Homocysteine + 5-Methyltetrahydropteroyltri-L-glutamate <=> L-Methionine + Tetrahydropteroyltri-L-glutamate  (cytosol)
   Genes: 1590_._605_._peg_._277 or 1590_._605_._peg_._834

9. ATP:L-methionine S-adenosyltransferase (rxn00126_c), EC 2.5.1.6
   H2O + ATP + L-Methionine => Phosphate + PPi + S-Adenosyl-L-methionine + H+  (cytosol)
   Genes: 1590_._605_._peg_._2073 or 1590_._605_._peg_._2074

10. 2-keto-4-methylthiobutyrate transamination (rxn05108_c), EC 2.6.1.5, 2.6.1.57
   L-Glutamate + 4-methylthio 2-oxobutyrate <=> 2-Oxoglutarate + L-Methionine  (cytosol)
   Genes: 1590_._605_._peg_._1426

11. 5-Methyltetrahydrofolate:L-homocysteine S-methyltransferase (rxn00693_c), EC 2.1.1.13
   Homocysteine + 5-Methyltetrahydrofolate => L-Methionine + Tetrahydrofolate  (cytosol)

12. O-acetyl-L-homoserine:hydrogen sulfide S-(3-amino-3-carboxypropyl)transferase (rxn00952_c), EC 2.5.1.49, 4.2.99.10
   H2S + O-Acetyl-L-homoserine => Acetate + Homocysteine  (cytosol)
   Genes: 1590_._605_._peg_._2163

13. O-Acetyl-L-homoserine succinate-lyase (adding cysteine) (rxn02302_c), EC 2.5.1.48
   L-Cysteine + O-Acetyl-L-homoserine <=> Acetate + H+ + Cystathionine  (cytosol)
   Genes: 1590_._605_._peg_._2814

14. Acetyl-CoA:L-homoserine O-acetyltransferase (rxn01303_c), EC 2.3.1.31
   Acetyl-CoA + L-Homoserine => CoA + O-Acetyl-L-homoserine  (cytosol)
   Genes: 1590_._605_._peg_._1996

15. O-acetyl-L-homoserine acetate-lyase (L-homocysteine forming) (rxn06078_c)
   H2S2O3 + O-Acetyl-L-homoserine + trdrd => Acetate + H+ + Sulfite + Homocysteine + trdox  (cytosol)
   Genes: 1590_._605_._peg_._2163

16. 3-Mercaptolactate:NAD+ oxidoreductase (rxn02228_c), EC 1.1.1.27
   NAD + 3-Mercaptolactate <=> NADH + H+ + Mercaptopyruvate  (cytosol)
   Genes: 1590_._605_._peg_._1249 or 1590_._605_._peg_._1418 or 1590_._605_._peg_._1917 or 1590_._605_._peg_._1987 or 1590_._605_._peg_._3033 or 1590_._605_._peg_._3034

17. Succinyl-CoA:L-homoserine O-succinyltransferase (rxn01304_c), EC 2.3.1.46
   Succinyl-CoA + L-Homoserine => CoA + O-Succinyl-L-homoserine  (cytosol)
   Genes: 1590_._605_._peg_._2162

18. O-Succinyl-L-homoserine succinate-lyase (deaminating; 2-oxobutanoate-forming) (rxn00740_c), EC 2.5.1.48, 4.3.1.-
   H2O + O-Succinyl-L-homoserine => NH3 + Succinate + H+ + 2-Oxobutyrate  (cytosol)
   Genes: 1590_._605_._peg_._2814